Pelethosoma_sp944332155_corn_gapFilled_adapted (ParkinsonLab/Chicken_microbiome): succinate to chytochrome c oxidase via cytochrome c6
Organism: an organism or community that the file does not name
4 reactions and 1 gene.

reaction | equation | compartment | EC | gene rule | PMID
Plastoquinol:oxidized-plastocyanin oxidoreductase | Plastoquinol-1 + 2 Oxidized plastocyanin => 2 H+ + 2 Reduced plastocyanin + Plastoquinone-1 | cytosol | 7.1.1.6, 1.10.9.1 | k141_253_5_1267 | -
Plastoquinol:oxidized-plastocyanin oxidoreductase | 2 Oxidized plastocyanin + Plastoquinol-9 => 2 H+ + 2 Reduced plastocyanin + Plastoquinone A | cytosol | 7.1.1.6, 1.10.9.1 | k141_253_5_1267 | -
plastoquinol-plastocyanin reductase | 2 H+ [cytosol] + 2 Oxidized-Plastocyanins [cytosol] + (all-E)-2,3-dimethyl-5-(3,7,11,15,19,23,27,31,35-nonamethyl-2,6,10,14,18,22,26,30,34-hexatricontanonaenyl)-1,4-benzenediol [cytosol] => 4 H+ [extracellular space] + (all-E)-2,3-dimethyl-5-(3,7,11,15,19,23,27,31,35-nonamethyl-2,6,10,14,18,22,26,30,34-hexatricontanonaenyl)-2,5-cyclohexadiene-1-4-dione [cytosol] + 2 Plastocyanin-Reduced [cytosol] | several | 7.1.1.6, 1.10.9.1 | k141_253_5_1267 | -
plastoquinol-plastocyanin reductase | 2 Oxidized-Plastocyanins + plastoquinol A => 4 H+ + Plastoquinone A + 2 Plastocyanin-Reduced | cytosol | 7.1.1.6, 1.10.9.1 | k141_253_5_1267 | -